One subsystem of AGORA2 Bacillus cereus BAG1X1 1, a genome-scale metabolic model of Bacillus cereus BAG1X1 1, version 2.01: 14 reactions and 30 genes.

- L-arabinitol + Nicotinamide adenine dinucleotide phosphate <-> L-arabinose + proton + Nicotinamide adenine dinucleotide phosphate - reduced in the cytosol. L-arabinitol:NADP oxidoreductase (EC 1.1.1.21), encoded by ICC_RS07160 or ICC_RS30920 or ICC_RS02440.
- L-arabinose <-> L-Ribulose in the cytosol. L-arabinose isomerase (EC 5.3.1.4), encoded by ICC_RS27150 or ICC_RS11620 or ICC_RS12720 or ICC_RS16935.
- 2-Dehydro-3-deoxy-D-gluconate + ATP -> 2-Dehydro-3-deoxy-D-gluconate 6-phosphate + ADP + proton in the cytosol. 2-dehydro-3-deoxygluconokinase (EC 2.7.1.178, 2.7.1.45), encoded by ICC_RS23570.
- D-ribose <-> D-ribulose in the cytosol. D ribose aldose ketose isomerase, encoded by ICC_RS21245.
- GDP-L-gulose <-> GDP-L-galactose in the cytosol. GDP-L-gulose-epimerase, encoded by ICC_RS24420.
- hydrogenphosphate + GDP-L-galactose <-> D-galactopyranose 1-phosphate + GDP + proton in the cytosol. GDP-L-galactose phosphorylase, encoded by WP_016082249.1.
- L-Galactono-1,4-lactone + O2 <-> L-ascorbate + Hydrogen peroxide + proton in the cytosol. L-Galactono-1,4-lactone:oxygen 3-oxidoreductase, encoded by WP_016082576.1 or WP_016081677.1.
- gamma-D-Galactonolactone + Water <-> D-Galactonate + proton in the cytosol. D-Galactono-1,4-lactone hydroxyacylhydrolase, encoded by WP_016079517.1.
- ATP + D-Galacturonate <-> ADP + D-Galacturonate 1-phosphate in the cytosol. ATP:D-galacturonate 1-phosphotransferase, encoded by ICC_RS12345 or WP_016081094.1 or ICC_RS12580 or WP_016081135.1 or WP_000537080.1.
- L-Ribulose 5-phosphate <-> L-Xylulose 5-phosphate in the cytosol. L-ribulose-5-phosphate 3-epimerase (EC 5.1.3.22, 5.-.-.-), encoded by 1053170.3.1721_38.peg.
- Undecaprenyl phosphate + UDP-D-galactose(2-) <-> alpha-D-Galactosyl-diphosphoundecaprenol + UMP in the cytosol. UDP galactose:undecaprenyl-phosphate galactose phosphotransferase, encoded by ICC_RS19565 or ICC_RS01515 or WP_016082220.1 or ICC_RS30585.
- UDP-N-acetyl-D-glucosaminouronate <-> UDP-N-acetyl-D-galactosaminuronic acid in the cytosol. UDP-N-acetyl-D-glucosaminuronate 4-epimerase, encoded by ICC_RS24420.
- Water + 2 Nicotinamide adenine dinucleotide + UDPglucose <-> 3 proton + 2 Nicotinamide adenine dinucleotide - reduced + UDP-D-glucuronate in the cytosol. UDPglucoseNAD+ oxidoreductase (EC 1.1.1.22), encoded by ICC_RS28670 or ICC_RS01555 or ICC_RS24415 or ICC_RS01895.
- aldehydo-D-xylose <-> D-xylulose in the cytosol. xylose isomerase (EC 5.3.1.5), encoded by ICC_RS03255 or WP_016079893.1.

Subsystem: Pentose and glucuronate interconversions